Path2Models BMID000000140879: Propanoate metabolism
Organism: Wigglesworthia glossinidia brevipalpis
5 reactions and 8 genes.
The model assigns no subsystems; reactions are grouped by the KEGG pathway of their KEGG reaction, so a group may be only a fragment of its pathway. Arrows are two-way because the pipeline did not curate directions.

1. Acetyl-CoA:carbon-dioxide ligase (ADP-forming) (MNXR358_i), EC 6.4.1.2
   H(+) + malonyl-CoA(5-) + ADP + phosphate <-> acetyl-CoA(4-) + ATP + bicarbonate  (intracellular)
   Genes: WGLp310 or WGLp378 or WGLp602 or WGLp603
   KEGG R00742

2. ATP:propanoate phosphotransferase (MNXR4375_i), EC 2.7.2.1, 2.7.2.15
   ATP + propionate <-> propanoyl phosphate + ADP  (intracellular)
   Genes: WGLp181
   KEGG R01353

3. propanoyl-CoA:phosphate propanoyltransferase (MNXR4501_i), EC 2.3.1.8, 2.3.1.n10
   CoA + propanoyl phosphate <-> propionyl-CoA(4-) + phosphate  (intracellular)
   Genes: WGLp180
   KEGG R00921

4. Succinate:CoA ligase (ADP-forming) (MNXR4958_i), EC 6.2.1.4, 6.2.1.5
   ADP + phosphate + succinyl-CoA(5-) <-> CoA + succinate(2-) + ATP  (intracellular)
   Genes: WGLp416 or WGLp417
   KEGG R00405

5. Succinate:CoA ligase (GDP-forming) (MNXR55927_i), EC 6.2.1.4
   H(+) + CoA + succinate(2-) + GTP <-> GDP(2-) + phosphate + succinyl-CoA(5-)  (intracellular)
   Genes: WGLp416 or WGLp417
   KEGG R00432

Genes: WGLp416, WGLp417, WGLp310, WGLp378, WGLp602, WGLp603, WGLp180, WGLp181